Path2Models BMID000000142605: genome-scale metabolic model of Helicobacter pylori Shi417
Generated automatically from KEGG and MetaCyc with the SuBliMinaL Toolbox for the Path2Models project (PMID 24180668). The file also holds 696 placeholder transport steps without genes, one for each metabolite, which are not listed.

The model has 601 reactions, 1334 metabolites and 332 genes. Metabolites by compartment: intracellular 651, extracellular 650, biomass 33.
The model assigns no subsystems; reactions are grouped by the KEGG pathway of their KEGG reaction, so a group may be only a fragment of its pathway. Arrows are two-way because the pipeline did not curate directions.

Subsystems (reactions, genes):
- Purine metabolism: 58, 36
- Fatty acid biosynthesis: 42, 10
- Pyrimidine metabolism: 38, 34
- Arginine and proline metabolism: 29, 15
- Amino sugar and nucleotide sugar metabolism: 28, 23
- Glycolysis / Gluconeogenesis: 27, 21
- Phenylalanine, tyrosine and tryptophan biosynthesis: 27, 17
- Aminoacyl-tRNA biosynthesis: 23, 26
- Alanine, aspartate and glutamate metabolism: 22, 14
- Cysteine and methionine metabolism: 21, 18
- Lipopolysaccharide biosynthesis: 20, 17
- Glycerophospholipid metabolism: 19, 12
- Pentose phosphate pathway: 18, 14
- Citrate cycle (TCA cycle): 18, 15
- Methane metabolism: 17, 16
- Pyruvate metabolism: 17, 22
- Folate biosynthesis: 17, 12
- Terpenoid backbone biosynthesis: 16, 11
- Pantothenate and CoA biosynthesis: 16, 10
- Biotin metabolism: 16, 10
- Glycine, serine and threonine metabolism: 15, 13
- Carbon fixation pathways in prokaryotes: 15, 24
- Glyoxylate and dicarboxylate metabolism: 15, 12
- Carbon fixation in photosynthetic organisms: 13, 11
- Lysine biosynthesis: 13, 11
- Peptidoglycan biosynthesis: 13, 9
- Fructose and mannose metabolism: 12, 8
- Reactions with no subsystem: 12, 21
- Nicotinate and nicotinamide metabolism: 12, 7
- Porphyrin and chlorophyll metabolism: 12, 13
- Valine, leucine and isoleucine biosynthesis: 11, 2
- Glutathione metabolism: 10, 5
- Nitrogen metabolism: 10, 8
- Thiamine metabolism: 10, 7
- Valine, leucine and isoleucine degradation: 9, 11
- Ubiquinone and other terpenoid-quinone biosynthesis: 9, 5
- One carbon pool by folate: 9, 5
- Riboflavin metabolism: 9, 6
- Propanoate metabolism: 6, 12
- Cyanoamino acid metabolism: 6, 4
- D-Glutamine and D-glutamate metabolism: 6, 6
- Phenylalanine metabolism: 6, 3
- Starch and sucrose metabolism: 5, 4
- Galactose metabolism: 5, 4
- Butanoate metabolism: 5, 9
- Biosynthesis of unsaturated fatty acids: 5, 4
- Taurine and hypotaurine metabolism: 5, 6
- Selenocompound metabolism: 5, 5
- Glycerolipid metabolism: 4, 4
- Ether lipid metabolism: 4, 1
- Tryptophan metabolism: 3, 4
- Glucosinolate biosynthesis: 3, 1
- beta-Alanine metabolism: 3, 3
- Tyrosine metabolism: 3, 1
- Vitamin B6 metabolism: 3, 3
- Pentose and glucuronate interconversions: 2, 2
- Fatty acid degradation: 2, 1
- Synthesis and degradation of ketone bodies: 2, 2
- Benzoate degradation: 2, 2
- Sulfur metabolism: 2, 2
- Tropane, piperidine and pyridine alkaloid biosynthesis: 2, 1
- Styrene degradation: 2, 1
- Novobiocin biosynthesis: 2, 2
- Isoquinoline alkaloid biosynthesis: 2, 1
- D-Alanine metabolism: 2, 2
- Streptomycin biosynthesis: 2, 2
- Arachidonic acid metabolism: 2, 2
- alpha-Linolenic acid metabolism: 2, 1
- Inositol phosphate metabolism: 1, 1
- Fatty acid elongation: 1, 1
- Lysine degradation: 1, 1
- Atrazine degradation: 1, 2
- Dioxin degradation: 1, 1
- Benzoxazinoid biosynthesis: 1, 1
- Butirosin and neomycin biosynthesis: 1, 1
- Tetracycline biosynthesis: 1, 4
- Aflatoxin biosynthesis: 1, 4
- Linoleic acid metabolism: 1, 1
- Zeatin biosynthesis: 1, 1
- Xylene degradation: 1, 1
- Biosynthesis of ansamycins: 1, 1
- Phosphonate and phosphinate metabolism: 1, 1
- Aminobenzoate degradation: 1, 1
- Nitrotoluene degradation: 1, 4

Biomass reaction BIOMASS_REACTION: glycine + L-tyrosine zwitterion + L-aspartate(1-) + L-lysinium(1+) + L-threonine zwitterion + L-isoleucine zwitterion + L-leucine zwitterion + L-valine zwitterion + L-argininium(1+) + L-asparagine zwitterion + glutamate(1-) + L-glutamine zwitterion + L-proline + L-histidine zwitterion + L-alanine zwitterion + L-serine + L-cysteine zwitterion + L-methionine zwitterion + L-phenylalanine + L-tryptophan zwitterion + AMP + GMP(3-) + CMP + UMP(2-) + dAMP + dGMP(2-) + dCMP(2-) + dTMP + glycogen + ATP => ADP + phosphate + biomass